The Consensus Genome-Scale Metabolic Model of Yeast (hongzhonglu/digital_cell_course): Dipeptidases
Organism: Saccharomyces cerevisiae S288C
9 reactions.

1. dipeptidase, EC 3.4.13.18
   H2O + Gly-Met -> L-methionine + L-glycine  (vacuole)
   MetaNetX MNXR123343
   Note: added after the Biolog update (PR #149); rhea:37323;Gly-Met_N Source

2. dipeptidase, EC 3.4.13.18
   H2O + Ala-Asp -> L-aspartate + L-alanine  (vacuole)
   MetaNetX MNXR123344
   Note: added after the Biolog update (PR #149); rhea:37267;Ala-Asp_N Source

3. L-alanyl-gamma-L-glutamate peptidase, EC 3.4.13.18
   H2O + Ala-Glu -> L-glutamate + L-alanine  (vacuole)
   MetaNetX MNXR101011
   Note: added after the Biolog update (PR #149); rhea:29335;Ala-Glu_N Source

4. cytosol nonspecific dipeptidase, EC 3.4.13.18
   H2O + Ala-Gln -> L-glutamine + L-alanine  (vacuole)
   MetaNetX MNXR123345
   Note: added after the Biolog update (PR #149); rhea:37275;Ala-Gln_N Source

5. Cytosol non-specific dipeptidase, EC 3.4.13.18
   H2O + Ala-His -> L-histidine + L-alanine  (vacuole)
   MetaNetX MNXR123347
   Note: added after the Biolog update (PR #149); rhea:37283;Ala-His_N Source

6. Cytosol non-specific dipeptidase, EC 3.4.13.18
   H2O + Ala-Thr -> L-alanine + L-threonine  (vacuole)
   MetaNetX MNXR123349
   Note: added after the Biolog update (PR #149); rhea:37299;Ala-Thr_N Source

7. Cytosol non-specific dipeptidase, EC 3.4.13.18
   H2O + Gly-Asn -> L-asparagine + L-glycine  (vacuole)
   MetaNetX MNXR123350
   Note: added after the Biolog update (PR #149); rhea:37307;Gly-Asn_N Source

8. Cytosol non-specific dipeptidase, EC 3.4.13.18
   H2O + Gly-Gln -> L-glutamine + L-glycine  (vacuole)
   MetaNetX MNXR123351
   Note: added after the Biolog update (PR #149); rhea:37315;Gly-Gln_N Source

9. cytosol nonspecific dipeptidase, EC 3.4.13.18
   H2O + Gly-Glu -> L-glutamate + L-glycine  (vacuole)
   MetaNetX MNXR123352
   Note: added after the Biolog update (PR #149); rhea:36463;Gly-Glu_N Source